Alanine, aspartate and glutamate metabolism in an organism or community that the file does not name
Subsystem of zeta_proteobacterium_SCGC_AB-137-I08_SEED_model (sandialabs/RetSynth), a genome-scale metabolic model of an organism or community that the file does not name. It holds 9 reactions and 15 genes.
The model file names no subsystems; reactions are grouped by the subsystem or pathway that their identifiers have in BiGG, VMH, KEGG or MetaCyc, so a group may be only a fragment of its pathway.

1. N-(L-Argininosuccinate) arginie-lyase, EC 4.3.2.1
   L-Argininosuccinate <=> Fumarate + L-Arginine  (cytosol_0)
   Genes: kb|g.29778.CDS.1401

2. L-Aspartic acid:oxygen oxidoreductase (deaminating), EC 1.4.3.16
   L-Aspartate + H2O + O2 => Oxaloacetate + NH3 + H2O2  (cytosol_0)
   Genes: kb|g.29778.CDS.2012

3. L-Aspartate:2-oxoglutarate aminotransferase, EC 2.6.1.1
   L-Aspartate + 2-Oxoglutarate <=> Oxaloacetate + L-Glutamate  (cytosol_0)
   Genes: kb|g.29778.CDS.210 or kb|g.29778.CDS.2044 or kb|g.29778.CDS.2022

4. L-Glutamine:D-fructose-6-phosphate aminotransferase (hexose, EC 2.6.1.16
   D-fructose-6-phosphate + L-Glutamine <=> L-Glutamate + D-Glucosamine phosphate  (cytosol_0)
   Genes: kb|g.29778.CDS.1743

5. L-Glutamate:NADP+ oxidoreductase (transaminating), EC 1.4.1.13
   NADP + 2 L-Glutamate <=> H+ + 2-Oxoglutarate + L-Glutamine + NADPH  (cytosol_0)
   Genes: unknown gene and kb|g.29778.CDS.1919

6. 4-Aminobutanoate:2-oxoglutarate aminotransferase, EC 2.6.1.19
   GABA + 2-Oxoglutarate <=> 4-Oxobutanoate + L-Glutamate  (cytosol_0)
   Genes: kb|g.29778.CDS.970

7. L-aspartate:L-glutamine amido-ligase (AMP-forming), EC 6.3.5.4
   ATP + H2O + L-Aspartate + L-Glutamine => AMP + L-Asparagine + PPi + L-Glutamate  (cytosol_0)
   Genes: kb|g.29778.CDS.2 or kb|g.29778.CDS.1474 or kb|g.29778.CDS.476 or kb|g.29778.CDS.588 or kb|g.29778.CDS.1647

8. L-Alanine:glyoxylate aminotransferase, EC 2.6.1.44
   Glyoxalate + L-Alanine <=> Pyruvate + Glycine  (cytosol_0)
   Genes: kb|g.29778.CDS.1685 and kb|g.29778.CDS.1685

9. L-Alanine:NAD+ oxidoreductase (deaminating), EC 1.4.1.1
   H2O + NAD + L-Alanine <=> H+ + Pyruvate + NH3 + NADH  (cytosol_0)
   Genes: kb|g.29778.CDS.987

Genes: kb|g.29778.CDS.1401, kb|g.29778.CDS.2012, kb|g.29778.CDS.1743, kb|g.29778.CDS.210, kb|g.29778.CDS.2044, kb|g.29778.CDS.2022, kb|g.29778.CDS.1919, kb|g.29778.CDS.1685, kb|g.29778.CDS.987, kb|g.29778.CDS.970, kb|g.29778.CDS.2, kb|g.29778.CDS.1474, kb|g.29778.CDS.476, kb|g.29778.CDS.588, kb|g.29778.CDS.1647